One subsystem of Result_S_aureus_iSB619 (ankueken/SCC), a genome-scale metabolic model of Staphylococcus aureus subsp. aureus N315: 16 reactions and 20 genes.

1. acetaldehyde dehydrogenase (acetylating), EC 1.2.1.10
   Acetaldehyde + CoA + NAD+ → Acetyl-CoA + H+ + NADH  (cytosol)
   Genes: SA0143
   Note: JLR- irreversible form of ACALD

2. acetyl-CoA carboxylase, EC 6.4.1.2
   Acetyl-CoA + ATP + Bicarbonate → ADP + H+ + Malonyl-CoA + Phosphate  (cytosol)
   Genes: (SA1434 or SA1357) and (SA1523) and (SA1522) and (SA1358 or SA1435)
   Note: A biotinyl-protein.
Step 1: biotin + ATP + HCO3 -> carboxy-biotin + ADP + Pi. 
Step 2: carboxy-biotin + ACCOA -> MALCOA
bacteria have separate enzymes for each step and a biotin-carrier protein; in yeast a single protein carries out all activities
NCD

3. 2-isopropylmalate synthase, EC 4.1.3.12
   3-Methyl-2-oxobutanoate + Acetyl-CoA + H2O → 3-Carboxy-3-hydroxy-4-methylpentanoate + CoA + H+  (cytosol)
   Genes: SA1862 or SA0837

4. pyruvate formate lyase
   Acetyl-CoA + Formate → CoA + Pyruvate  (cytosol)
   Genes: SA0218

5. D-lactate dehydrogenase, EC 1.1.1.28
   H+ + NADH + Pyruvate → D-Lactate + NAD+  (cytosol)
   Genes: (SA2312) or (SA2346)
   Note: See also LDL_L

6. D-lactate dehydrogenase, EC 1.1.1.28
   D-Lactate + NAD+ → H+ + NADH + Pyruvate  (cytosol)
   Genes: (SA2312) or (SA2346)
   Note: See also LDL_L

7. malic enzyme, EC 1.1.1.38, 1.1.1.39
   CO2 + NADH + Pyruvate → L-Malate + NAD+  (cytosol)
   Genes: SA1524

8. malic enzyme, EC 1.1.1.38, 1.1.1.39
   L-Malate + NAD+ → CO2 + NADH + Pyruvate  (cytosol)
   Genes: SA1524

9. pyruvate formate lyase
   CoA + Pyruvate → Acetyl-CoA + Formate  (cytosol)
   Genes: SA0218

10. phosphotransacetylase, EC 2.3.1.8
   Acetyl-CoA + Phosphate → Acetyl phosphate + CoA  (cytosol)
   Genes: SA0545
   Note: JLR- added reversible form of PTA reaction.  The reversible form already exists, but it is called PTA_do not use.

11. acetate kinase, EC 2.7.2.1
   Acetyl phosphate + ADP → Acetate + ATP  (cytosol)
   Genes: SA1533
   Note: JLR- This is the reversible form of ACK.  The reaction already exists in the database, but it is listed as ACK_do not use.

12. acetate kinase, EC 2.7.2.1
   Acetate + ATP → Acetyl phosphate + ADP  (cytosol)
   Genes: SA1533
   Note: JLR- This is the reversible form of ACK.  The reaction already exists in the database, but it is listed as ACK_do not use.

13. phosphotransacetylase, EC 2.3.1.8
   Acetyl phosphate + CoA → Acetyl-CoA + Phosphate  (cytosol)
   Genes: SA0545
   Note: JLR- added reversible form of PTA reaction.  The reversible form already exists, but it is called PTA_do not use.

14. acetyl-CoA synthetase, EC 6.2.1.1
   Acetate + ATP + CoA → Acetyl-CoA + AMP + Diphosphate  (cytosol)
   Genes: (SA2402) and (SA1554)

15. Pyruvate Oxidase (2), EC 1.2.3.3
   H2O + H+ + 1.5 O2 + Phosphate + Pyruvate → Acetyl phosphate + CO2 + 2 Hydrogen peroxide  (cytosol)
   Genes: SA2327
   Note: Made for Staph (SAB)
should check details--specifically stoichiometry

16. aldehyde dehydrogenase (acetaldehyde, NAD), EC 1.2.1.3
   Acetaldehyde + H2O + NAD+ → Acetate + 2 H+ + NADH  (cytosol)
   Genes: (SA0162) and (SA1736)
   Note: Only acetaldehyde considered for now. See also 1.2.1.4. Wide specificity, including oxidation of D-glucuronolactone to D-glucarate. Formerly EC 1.1.1.70

Subsystem: Pyruvate Metabolism